Path2Models BMID000000141874: Porphyrin and chlorophyll metabolism
Organism: Sphaerobacter thermophilus (strain DSM 20745 / S 6022)
28 reactions and 39 genes.
The model assigns no subsystems; reactions are grouped by the KEGG pathway of their KEGG reaction, so a group may be only a fragment of its pathway. Arrows are two-way because the pipeline did not curate directions.

- H2O + heme b + Farnesyl diphosphate <-> diphosphate(3-) + ferroheme o in the intracellular. protoheme IX farnesyltransferase (EC 2.5.1.-), encoded by Sthe_3168 or MetaCyc_GHJN_3229_MONOMER. KEGG R07411.
- ferroheme o <-> heme a in the intracellular. R07412, encoded by Sthe_3102 or Sthe_3193. KEGG R07412.
- ATP + L-glutamate + tRNA(Glu) <-> diphosphate(3-) + AMP + L-glutamyl-tRNA(Glu) in the intracellular. L-glutamate:tRNA(Glu) ligase (AMP-forming) (EC 6.1.1.17, 6.1.1.24), encoded by Sthe_2093 or MetaCyc_GHJN_2148_MONOMER. KEGG R05578.
- H(+) + NADPH + L-glutamyl-tRNA(Glu) <-> (S)-4-amino-5-oxopentanoic acid zwitterion + NADP(+) + tRNA(Glu) in the intracellular. L-glutamate-semialdehyde: NADP+ oxidoreductase(L-glutamyl-tRNA(Glu)-forming) (EC 1.2.1.70), encoded by Sthe_1800 or MetaCyc_GHJN_1855_MONOMER. KEGG R04109.
- 5-aminolevulinate <-> (S)-4-amino-5-oxopentanoic acid zwitterion in the intracellular. (S)-4-Amino-5-oxopentanoate 4,5-aminomutase (EC 5.4.3.8), encoded by Sthe_0306 or Sthe_0848 or Sthe_1801 or Sthe_2663 or MetaCyc_GHJN_1856_MONOMER. KEGG R02272.
- H2O + NADP(+) + 131-hydroxy-magnesium-protoporphyrin IX 13-monomethyl ester <-> H(+) + dioxygen + NADPH + magnesium-protoporphyrin IX 13-monomethyl ester in the intracellular. magnesium-protoporphyrin-IX 13-monomethyl ester,NADPH:oxygen oxidoreductase (hydroxylating) (EC 1.14.13.81), no gene assigned. KEGG R06265.
- S-adenosyl-L-homocysteine + magnesium-protoporphyrin IX 13-monomethyl ester <-> S-adenosyl-L-methionine + Mg-protoporphyrin in the intracellular. S-adenosyl-L-methionine:magnesium-protoporphyrin-IX O-methyltransferase (EC 2.1.1.11), no gene assigned. KEGG R04237.
- 2 CO(2) + 2 5'-deoxyadenosine + protoporphyrinogen(2-) + 2 L-methionine zwitterion <-> 2 S-adenosyl-L-methionine + coproporphyrinogen III(4-) in the intracellular. coproporphyrinogen-III:S-adenosyl-L-methionine oxidoreductase(decarboxylating) (EC 1.3.99.22), encoded by Sthe_2394 or MetaCyc_GHJN_2449_MONOMER. KEGG R06895.
- 4 H(+) + uroporphyrinogen III(8-) <-> 4 CO(2) + coproporphyrinogen III(4-) in the intracellular. Uroporphyrinogen-III carboxy-lyase (EC 4.1.1.37), encoded by Sthe_2324 or Sthe_2461 or Sthe_3328 or MetaCyc_GHJN_3389_MONOMER or MetaCyc_GHJN_2516_MONOMER or MetaCyc_GHJN_2379_MONOMER. KEGG R03197.
- 4 H(+) + uroporphyrinogen I <-> 4 CO(2) + coproporphyrinogen I in the intracellular. Uroporphyrinogen I carboxy-lyase (EC 4.1.1.37), encoded by Sthe_2324 or Sthe_2461 or Sthe_3328 or MetaCyc_GHJN_3389_MONOMER or MetaCyc_GHJN_2516_MONOMER or MetaCyc_GHJN_2379_MONOMER. KEGG R04972.
- 2 H(+) + dioxygen + coproporphyrinogen III(4-) <-> 2 CO(2) + 2 H2O + protoporphyrinogen(2-) in the intracellular. Coproporphyrinogen:oxygen oxidoreductase(decarboxylating) (EC 1.3.3.3), encoded by Sthe_2394. KEGG R03220.
- 3 hydrogen peroxide + Protoporphyrin <-> protoporphyrinogen(2-) + 3 dioxygen in the intracellular. protoporphyrinogen-IX:oxygen oxidoreductase (EC 1.3.3.4), encoded by Sthe_2327 or Sthe_2947 or MetaCyc_GHJN_3008_MONOMER or MetaCyc_GHJN_2382_MONOMER. KEGG R03222.
- 2 H2O + NADP(+) + 131-oxo-magnesium-protoporphyrin IX 13-monomethyl ester <-> H(+) + dioxygen + NADPH + 131-hydroxy-magnesium-protoporphyrin IX 13-monomethyl ester in the intracellular. magnesium-protoporphyrin-IX 13-monomethyl ester,NADPH:oxygen oxidoreductase (hydroxylating) (EC 1.14.13.81), no gene assigned. KEGG R06266.
- 2 H2O + NADP(+) + divinyl protochlorophyllide a <-> H(+) + dioxygen + NADPH + 131-oxo-magnesium-protoporphyrin IX 13-monomethyl ester in the intracellular. magnesium-protoporphyrin-IX 13-monomethyl ester,NADPH:oxygen oxidoreductase (hydroxylating) (EC 1.14.13.81), no gene assigned. KEGG R06267.
- 2 H2O + 2 biliverdin(2-) <-> dioxygen + 2 bilirubin(2-) in the intracellular. Bilirubin:oxygen oxidoreductase (EC 1.3.3.5), encoded by MetaCyc_GHJN_428_MONOMER. KEGG R02394.
- Protoporphyrin + 3 Menaquinol <-> protoporphyrinogen(2-) + 3 Menaquinone in the intracellular. protoporphyrinogen IX:menaquinone oxidoreductase (EC 1.3.5.3), encoded by Sthe_2947 or Sthe_2327. KEGG R09489.
- H2O + ATP + Mg(2+) + Protoporphyrin <-> 3 H(+) + ADP + phosphate + Mg-protoporphyrin in the intracellular. Magnesium-protoporphyrin IX chelatase (EC 6.6.1.1), encoded by Sthe_3485 or MetaCyc_GHJN_2781_MONOMER. KEGG R03877.
- H(+) + NADPH + monovinyl protochlorophyllide a <-> NADP(+) + chlorophyllide a in the intracellular. Chlorophyllide-a:NADP+ 7,8-oxidoreductase (EC 1.3.1.33), no gene assigned. KEGG R03845.
- reduced ferredoxin + 2 ATP + chlorophyllide a <-> oxidized ferredoxin + 2 ADP + 2 phosphate + monovinyl protochlorophyllide a in the intracellular. ATP-dependent ferredoxin:protochlorophyllide-a 7,8-oxidoreductase (EC 1.3.7.7), no gene assigned. KEGG R06282.
- H(+) + NADPH + divinyl protochlorophyllide a <-> NADP(+) + monovinyl protochlorophyllide a in the intracellular. chlorophyllide-a:NADP+ oxidoreductase (EC 1.3.1.33, 1.3.1.75), no gene assigned. KEGG R06896.
- 2 H(+) + heme b <-> Fe(2+) + Protoporphyrin in the intracellular. protoheme ferro-lyase (protoporphyrin-forming) (EC 4.99.1.1), encoded by Sthe_2326 or MetaCyc_GHJN_2381_MONOMER. KEGG R00310.
- H2O + uroporphyrinogen III(8-) <-> preuroporphyrinogen(8-) in the intracellular. Hydroxymethylbilane hydro-lyase(cyclizing) (EC 4.2.1.75), encoded by Sthe_1803. KEGG R03165.
- H2O + 4 porphobilinogen(1-) <-> 4 NH4(+) + preuroporphyrinogen(8-) in the intracellular. porphobilinogen:(4-[2-carboxyethyl]-3-[carboxymethyl]pyrrol-2-yl)methyltransferase (hydrolysing) (EC 2.5.1.61, 4.2.1.24, 4.3.1.8), encoded by Sthe_1804. KEGG R00084.
- H(+) + 2 H2O + porphobilinogen(1-) <-> 2 5-aminolevulinate in the intracellular. 5-aminolevulinate hydro-lyase (adding 5-aminolevulinate and cyclizing; porphobilinogen-forming) (EC 4.2.1.24), encoded by Sthe_1802 or MetaCyc_GHJN_1857_MONOMER. KEGG R00036.
- H(+) + ATP + Cob(I)yrinate a,c diamide <-> adenosylcob(III)yrinate a,c-diamide + triphosphate(4-) in the intracellular. ATP:cob(I)yrinic acid-a,c-diamide Cobeta-adenosyltransferase (EC 2.5.1.17), encoded by Sthe_1204. KEGG R05220.
- H(+) + cob(I)inamide + ATP <-> triphosphate(4-) + adenosylcobinamide in the intracellular. ATP:cobinamide Cobeta-adenosyltransferase (EC 2.5.1.17), encoded by Sthe_1204 or MetaCyc_GHJN_1230_MONOMER or MetaCyc_GHJN_2353_MONOMER. KEGG R07268.
- H(+) + ATP + cob(I)alamin <-> triphosphate(4-) + adenosylcobalamin in the intracellular. ATP:cob(I)alamin Co-beta-adenosyltransferase (EC 2.5.1.17), encoded by MetaCyc_GHJN_1230_MONOMER or MetaCyc_GHJN_2353_MONOMER. KEGG R01492.
- 2 H2O + 2 ATP + 2 L-glutamine zwitterion + hydrogenobyrinate <-> 2 H(+) + 2 ADP + 2 L-glutamate + 2 phosphate + hydrogenobyrinate a,c-diamide in the intracellular. R05224 (EC 6.3.5.9), encoded by MetaCyc_GHJN_2519_MONOMER or MetaCyc_GHJN_2714_MONOMER. KEGG R05224.